One carbon pool by folate in Gardnerella vaginalis 6420B
Subsystem of 698954.3 (emmamglass/bacterialvaginosis_interactions), a genome-scale metabolic model of Gardnerella vaginalis 6420B. It holds 14 reactions and 9 genes.
The model file names no subsystems; reactions are grouped by the subsystem or pathway that their identifiers have in BiGG, VMH, KEGG or MetaCyc, so a group may be only a fragment of its pathway.
The model names genes by KEGG entries, such as lpil:LIP_0154. These are probably homologs, not this organism's own genes.

1. 5-Formyltetrahydrofolate Cyclo-Ligase, EC 6.3.3.2
   5-Formyltetrahydrofolate + ATP → ADP + Phosphate + 5-10-Methenyltetrahydrofolate  (cytosol)
   Genes: lpil:LIP_0154

2. N2-Formyl-N1-(5-phospho-D-ribosyl)glycinamide formyltransferase, EC 2.1.2.2
   N-Formyl-GAR + 2 H+ + Tetrahydrofolate ⇌ 5-10-Methenyltetrahydrofolate + GAR + H2O  (cytosol)
   Genes: gva:HMPREF0424_1029

3. Methenyltetrahydrofolate Cyclohydrolase, EC 3.5.4.9
   H+ + 10-Formyltetrahydrofolate ⇌ H2O + 5-10-Methenyltetrahydrofolate  (cytosol)
   Genes: gva:HMPREF0424_0600

4. Methylenetetrahydrofolate Dehydrogenase (Nadp+), EC 1.5.1.5
   NADPH + 5-10-Methenyltetrahydrofolate ⇌ NADP + 5-10-Methylenetetrahydrofolate  (cytosol)
   Genes: gva:HMPREF0424_0600

5. 5-Methyltetrahydrofolate:Nad+ Oxidoreductase, EC 1.5.1.20
   NADH + H+ + 5-10-Methylenetetrahydrofolate ⇌ NAD + 5-Methyltetrahydrofolate  (cytosol)
   Genes: gva:HMPREF0424_0933

6. 5,10-methylenetetrahydrofolate reductase (FADH)-(NADP), EC 1.5.1.20
   NADPH + H+ + 5-10-Methylenetetrahydrofolate ⇌ NADP + 5-Methyltetrahydrofolate  (cytosol)
   Genes: gva:HMPREF0424_0933

7. 10-Formyltetrahydrofolate:L-methionyl-tRNA N-formyltransferase, EC 2.1.2.9
   L-Methionyl-tRNA + 10-Formyltetrahydrofolate ⇌ N-Formylmethionyl-tRNA + H+ + Tetrahydrofolate  (cytosol)
   Genes: thep:DYI95_004580 or gva:HMPREF0424_0899 or tmr:Tmar_0918

8. 5,6,7,8-Tetrahydrofolate:Nadp+ Oxidoreductase, EC 1.5.1.3
   Folate + 2 NADPH + 2 H+ ⇌ 2 NADP + Tetrahydrofolate  (cytosol)
   Genes: gva:HMPREF0424_0405

9. 5,6,7,8-tetrahydrofolate:NADP+ oxidoreductase, EC 1.5.1.3
   NADP + Tetrahydrofolate ⇌ NADPH + H+ + Dihydrofolate  (cytosol)
   Genes: gva:HMPREF0424_0405

10. Dihydrofolate:NAD+ oxidoreductase, EC 1.5.1.3
   Dihydrofolate + NAD ⇌ NADH + H+ + Folate  (cytosol)
   Genes: gva:HMPREF0424_0405

11. 5,6,7,8-Tetrahydrofolate:NAD+ oxidoreductase, EC 1.5.1.3
   2 NAD + Tetrahydrofolate ⇌ 2 NADH + 2 H+ + Folate  (cytosol)
   Genes: gva:HMPREF0424_0405

12. Dihydrofolate:NADP+ oxidoreductase, EC 1.5.1.3
   NADP + Dihydrofolate ⇌ NADPH + H+ + Folate  (cytosol)
   Genes: gva:HMPREF0424_0405

13. 5,6,7,8-Tetrahydrofolate:NAD+ oxidoreductase, EC 1.5.1.3
   NADH + H+ + Dihydrofolate ⇌ NAD + Tetrahydrofolate  (cytosol)
   Genes: gva:HMPREF0424_0405

14. Formate--Tetrahydrofolate Ligase, EC 6.3.4.3
   ATP + Formate + Tetrahydrofolate ⇌ ADP + Phosphate + 10-Formyltetrahydrofolate  (cytosol)
   Genes: gva:HMPREF0424_1261

Genes: thep:DYI95_004580, gva:HMPREF0424_0899, tmr:Tmar_0918, gva:HMPREF0424_0933, gva:HMPREF0424_1029, gva:HMPREF0424_0405, gva:HMPREF0424_1261, lpil:LIP_0154, gva:HMPREF0424_0600